Transport, Outer Membrane in Kocuria palustris MU14 1
Subsystem of EMBL GEMs Kocuria palustris MU14 1, a genome-scale metabolic model of Kocuria palustris MU14 1. It holds 11 reactions and 1 gene.
The model file names no subsystems; reactions are grouped by the subsystem or pathway that their identifiers have in BiGG, VMH, KEGG or MetaCyc, so a group may be only a fragment of its pathway.

1. 4-Hydroxybenzoate transport (extracellular) (4HBZtex)
   4-Hydroxybenzoate [extracellular space] <=> 4-Hydroxybenzoate [periplasm]

2. Arsenate transporter (extracellular to periplasm) (ASO4tex)
   Arsenate [extracellular space] <=> Arsenate [periplasm]

3. Benzaldehyde transport via diffusion (Extra-organism to periplasm) (BZALtex)
   Benzaldehyde [periplasm] <=> Benzaldehyde [extracellular space]

4. Fatty acid (dodecanoate) transport via facilitated irreversible diffusion (extracellular to periplasm) (DDCAtexi)
   Dodecanoate (n-C12:0) [extracellular space] => Dodecanoate (n-C12:0) [periplasm]

5. Fe-enterobactin transport via ton system (extracellular) (FEENTERtonex)
   Fe-enterobactin [extracellular space] + H+ [periplasm] => H+ [cytosol] + Fe-enterobactin [periplasm]

6. 4-hydroxyphenylacetate transport via diffusion (extracellular to periplasm) (HPAtex)
   4-Hydroxyphenylacetate [extracellular space] <=> 4-Hydroxyphenylacetate [periplasm]
   Genes: WP_040560558.1

7. Octadecenoate (n-C18:1) transport via facilitated irreversible diffusion (extracellular to periplasm) (OCDCEAtexi)
   Octadecenoate (n-C18:1) [extracellular space] => Octadecenoate (n-C18:1) [periplasm]

8. Protoheme transport irreversible out via diffusion (periplasm to extracellular) (PHEMEtiex)
   Protoheme [periplasm] => Protoheme [extracellular space]

9. Salmochelin S4 Fe III transport via ton system extracellular (SALCHS4FEtonex)
   H+ [periplasm] + Salmochelin-S4-Fe-III [extracellular space] => H+ [cytosol] + Salmochelin-S4-Fe-III [periplasm]

10. Vanillin transport via diffusion  extracellular to periplasm (VANLNtex)
   Vanillin [extracellular space] <=> Vanillin [periplasm]

11. Vanillate transport via diffusion  extracellular to periplasm (VANLTtex)
   Vanillate [extracellular space] <=> Vanillate [periplasm]